Bacterial chemotaxis - Rhizobium sp. SL42
KEGG pathway rhiu02030
Organism: Rhizobium sp. SL42 (Prokaryotes > Bacteria > Alphaproteobacteria > Rhizobium)
The steps and any description are KEGG's general ones. This genome's genes are matched to them by orthology.
Only part of this genome's gene assignments is listed here.
Class: Cellular Processes > Cell motility

Chemotaxis is the process by which cells sense chemical gradients in their environment and then move towards more favorable conditions. In chemotaxis, events at the receptors control autophosphorylation of the CheA histidine kinase, and the phosphohistidine is the substrate for the response regulator CheY, which catalyzes the transfer of the phosphoryl group to a conserved aspartate. The resulting CheY-P can interact with the switch mechanism in the motor. This interaction causes a change in behavior, such as in direction or speed of rotation of flagella.

Genes:
* motA (IM739_06220): chemotaxis protein MotA [K02556]
* cheD (IM739_06170): chemotaxis protein CheD [K03411; EC 3.5.1.44]
